Amino sugar and nucleotide sugar metabolism in an organism or community that the file does not name
Subsystem of bin_6.draft (msysbio/microbetag), a genome-scale metabolic model of an organism or community that the file does not name. It holds 14 reactions and 17 genes.
The model file names no subsystems; reactions are grouped by the subsystem or pathway that their identifiers have in BiGG, VMH, KEGG or MetaCyc, so a group may be only a fragment of its pathway.

reaction | equation | compartment | EC | gene rule | PMID
rxn08044_c0: N-acetylmuramate 6-phosphate hydro-lyase (N-acetyl-D-glucosamine 6-phosphate forming) | H2O + MurNAc 6-phosphate ⇌ H+ + D-Lactate + N-Acetyl-D-glucosamine 6-phosphate | cytosol | 4.2.1.126 | bin_6.peg.4425 | -
rxn01484_c0: N-Acetyl-D-glucosamine-6-phosphate amidohydrolase | H2O + N-Acetyl-D-glucosamine 6-phosphate ⇌ Acetate + D-Glucosamine phosphate | cytosol | 3.5.1.25 | bin_6.peg.3820 or bin_6.peg.3999 or bin_6.peg.3125 | -
rxn00552_c0: D-glucosamine-6-phosphate aminohydrolase (ketol isomerizing) | H2O + D-Glucosamine phosphate → NH3 + D-fructose-6-phosphate | cytosol | 3.5.99.6 | bin_6.peg.3821 | -
rxn01485_c0: D-Glucosamine 1-phosphate 1,6-phosphomutase | D-Glucosamine1-phosphate ⇌ D-Glucosamine phosphate | cytosol | 5.4.2.10 | bin_6.peg.1859 | -
rxn02285_c0: UDP-N-acetylmuramate:NADP+ oxidoreductase | NADP + UDP-MurNAc ⇌ NADPH + H+ + UDP-N-acetylglucosamine enolpyruvate | cytosol | 1.1.1.158, 1.3.1.98 | bin_6.peg.939 | -
rxn00016_c0: chitobiose N-acetylglucosaminohydrolase | H2O + Chitobiose → 2 N-Acetyl-D-glucosamine | cytosol | 3.2.1.52 | bin_6.peg.4423 or bin_6.peg.3578 | -
rxn00897_c0: N-acetyl-D-glucosamine 2-epimerase | N-Acetyl-D-glucosamine ⇌ N-Acetyl-D-mannosamine | cytosol | 2.7.1.59, 5.1.3.8 | bin_6.peg.3614 | -
rxn01951_c0: ATP:N-acyl-D-mannosamine 6-phosphotransferase | ATP + N-Acetyl-D-mannosamine → ADP + H+ + N-Acetylmannosamine 6-phosphate | cytosol | 2.7.1.60 | bin_6.peg.3088 | -
rxn03638_c0: Acetyl-CoA:D-glucosamine-1-phosphate N-acetyltransferase | Acetyl-CoA + D-Glucosamine1-phosphate → CoA + H+ + N-Acetyl-D-glucosamine1-phosphate | cytosol | 2.3.1.157 | bin_6.peg.74 and bin_6.peg.74 | -
rxn00293_c0: UTP:N-acetyl-alpha-D-glucosamine-1-phosphate uridylyltransferase | UTP + N-Acetyl-D-glucosamine1-phosphate → PPi + UDP-N-acetylglucosamine | cytosol | 2.7.7.23 | bin_6.peg.74 and bin_6.peg.74 | -
rxn00292_c0: UDP-N-acetyl-D-glucosamine 2-epimerase | H2O + UDP-N-acetylglucosamine → UDP + N-Acetyl-D-mannosamine | cytosol | 3.2.1.183, 5.1.3.14 | bin_6.peg.5463 or bin_6.peg.1497 | -
rxn00297_c0: UDP-N-acetyl-D-glucosamine 2-epimerase | UDP-N-acetylglucosamine ⇌ UDP-N-acetyl-D-mannosamine | cytosol | 5.1.3.14 | bin_6.peg.5463 or bin_6.peg.1497 | -
rxn02377_c0: UDP-N-acetyl-D-mannosamine:NAD+ 1-oxidoreductase | H2O + 2 NAD + UDP-N-acetyl-D-mannosamine ⇌ 2 NADH + 3 H+ + UDP-N-acetyl-D-mannosaminouronate | cytosol | 1.1.1.-, 1.1.1.336 | bin_6.peg.1498 | -
rxn00461_c0: Phosphoenolpyruvate:UDP-N-acetyl-D-glucosamine 1-carboxyvinyl-transferase | UDP-N-acetylglucosamine + Phosphoenolpyruvate → Phosphate + UDP-N-acetylglucosamine enolpyruvate | cytosol | 2.5.1.7 | bin_6.peg.4472 or bin_6.peg.3751 | -

Genes: bin_6.peg.5463, bin_6.peg.1497, bin_6.peg.3820, bin_6.peg.3999, bin_6.peg.3125, bin_6.peg.4425, bin_6.peg.1498, bin_6.peg.3088, bin_6.peg.3821, bin_6.peg.939, bin_6.peg.4472, bin_6.peg.3751, bin_6.peg.4423, bin_6.peg.3578, bin_6.peg.74, bin_6.peg.3614, bin_6.peg.1859